Pyrimidine metabolism in Lactobacillus iners DSM 13335
Subsystem of 525328.13 (emmamglass/bacterialvaginosis_interactions), a genome-scale metabolic model of Lactobacillus iners DSM 13335. It holds 53 reactions and 37 genes.
The model file names no subsystems; reactions are grouped by the subsystem or pathway that their identifiers have in BiGG, VMH, KEGG or MetaCyc, so a group may be only a fragment of its pathway.
The model names genes by KEGG entries, such as lay:LAB52_07005. These are probably homologs, not this organism's own genes.

1. CARBPSYN-RXN (rxn38060_c), EC 6.3.5.5
   L-Glutamine + H2CO3 + H2O + 2 ATP => L-Glutamate + Carbamoylphosphate + 2 ADP + Phosphate + 2 H+  (cytosol)
   Genes: lay:LAB52_07005 or lcr:LCRIS_01370 or haxi:HAALTHF_04080n or lga:LGAS_1013 or ljo:LJ_1184

2. ASPCARBTRANS-RXN (rxn35448_c), EC 2.1.3.2
   L-Aspartate + Carbamoylphosphate => N-Carbamoyl-L-aspartate + Phosphate + H+  (cytosol)
   Genes: lbu:LBUL_1953

3. Dihydroorotase (rxn35449_c), EC 3.5.2.3
   H+ + N-Carbamoyl-L-aspartate <=> S-Dihydroorotate + H2O  (cytosol)
   Genes: lcr:LCRIS_01371

4. Dihydroorotate Dehydrogenase (Ambiguous) (rxn38082_c), EC 1.3.3.1, 1.3.98.1
   O2 + S-Dihydroorotate => Orotate + H2O2  (cytosol)
   Genes: lam:LA2_07985

5. OPRT (rxn38243_c), EC 2.4.2.10
   PPi + H+ + Orotidylic acid <=> PRPP + Orotate  (cytosol)
   Genes: lga:LGAS_1094

6. UMP diphosphorylase (rxn29942_c), EC 2.4.2.9
   Uracil + PRPP => PPi + H+ + UMP  (cytosol)
   Genes: lae:LBAT_0594 or lpw:LpgJCM5343_12470

7. Ump Kinase (rxn32095_c), EC 2.7.4.14, 2.7.4.22, 2.7.4.4
   UMP + ATP + H+ <=> ADP + UDP  (cytosol)
   Genes: ljf:FI9785_1120 or ljf:FI9785_768

8. Rxnqt-4150 (rxn31059_c), EC 3.1.3.5
   H2O + UMP => Phosphate + Uridine  (cytosol)
   Genes: nmk:CHR53_23625 or bih:BIP78_1623

9. Cytidine Deaminase (rxn33463_c), EC 3.5.4.5
   Cytidine + H2O + H+ <=> Uridine + NH3  (cytosol)
   Genes: sagp:V193_04415 or mcu:HMPREF0573_11778

10. ITP:uridine 5'-phosphotransferase (rxn00715_c), EC 2.7.1.48
   ITP + Uridine <=> H+ + IDP + UMP  (cytosol)
   Genes: ljo:LJ_0763

11. ITP:cytidine 5'-phosphotransferase (rxn00707_c), EC 2.7.1.48
   ITP + Cytidine <=> CMP + H+ + IDP  (cytosol)
   Genes: ljo:LJ_0763

12. dUTP:uridine 5'-phosphotransferase (rxn01679_c), EC 2.7.1.48
   Uridine + dUTP <=> H+ + UMP + dUDP  (cytosol)
   Genes: ljo:LJ_0763

13. dGTP:uridine 5'-phosphotransferase (rxn01370_c), EC 2.7.1.48
   dGTP + Uridine <=> H+ + UMP + dGDP  (cytosol)
   Genes: ljo:LJ_0763

14. GTP:uridine 5'-phosphotransferase (rxn38833_c), EC 2.7.1.48
   GTP + Uridine <=> GDP + H+ + UMP  (cytosol)
   Genes: ljo:LJ_0763

15. UTP:uridine 5'-phosphotransferase (rxn00712_c), EC 2.7.1.48
   UTP + Uridine <=> UDP + H+ + UMP  (cytosol)
   Genes: ljo:LJ_0763

16. dCTP:uridine 5'-phosphotransferase (rxn01674_c), EC 2.7.1.48
   Uridine + dCTP <=> H+ + UMP + dCDP  (cytosol)
   Genes: ljo:LJ_0763

17. dTTP:uridine 5'-phosphotransferase (rxn01516_c), EC 2.7.1.48
   Uridine + TTP <=> H+ + UMP + dTDP  (cytosol)
   Genes: ljo:LJ_0763

18. ATP:uridine 5'-phosphotransferase (rxn38831_c), EC 2.7.1.48
   ATP + Uridine <=> ADP + H+ + UMP  (cytosol)
   Genes: ljo:LJ_0763

19. dATP:uridine 5'-phosphotransferase (rxn01129_c), EC 2.7.1.48
   dATP + Uridine <=> H+ + UMP + dADP  (cytosol)
   Genes: ljo:LJ_0763

20. dATP:cytidine 5'-phosphotransferase (rxn01128_c), EC 2.7.1.48
   dATP + Cytidine <=> CMP + H+ + dADP  (cytosol)
   Genes: ljo:LJ_0763

21. Thymidylate Kinase (rxn33672_c), EC 2.7.4.12, 2.7.4.13, 2.7.4.9
   ATP + H+ + dTMP <=> dTDP + ADP  (cytosol)
   Genes: pvs:A1sIA79_00115 or lga:LGAS_0372

22. dTTP:cytidine 5'-phosphotransferase (rxn01515_c), EC 2.7.1.48
   TTP + Cytidine <=> CMP + H+ + dTDP  (cytosol)
   Genes: ljo:LJ_0763

23. 2'-Deoxycytidine diphosphate:oxidized-thioredoxin 2'-oxidoreductase (rxn30430_c), EC 1.17.4.1
   CDP + trdrd <=> dCDP + H2O + trdox  (cytosol)
   Genes: jpo:G7058_09485 or lhe:lhv_1898 or acg:AWM71_02300

24. Cytidylate Kinase (rxn28376_c), EC 2.7.4.14, 2.7.4.25
   dCMP + ATP + H+ <=> ADP + dCDP  (cytosol)
   Genes: ljf:FI9785_1120

25. dCTP:cytidine 5'-phosphotransferase (rxn01705_c), EC 2.7.1.48
   dCTP + Cytidine <=> CMP + H+ + dCDP  (cytosol)
   Genes: ljo:LJ_0763

26. 2'-Deoxyuridine 5'-diphosphate:oxidized-thioredoxin (rxn30431_c), EC 1.17.4.1
   UDP + trdrd <=> dUDP + trdox + H2O  (cytosol)
   Genes: jpo:G7058_09485 or lhe:lhv_1898 or acg:AWM71_02300

27. ATP:dUMP phosphotransferase (rxn30447_c), EC 2.7.4.4, 2.7.4.9
   ATP + H+ + dUMP <=> ADP + dUDP  (cytosol)
   Genes: pvs:A1sIA79_00115 or lga:LGAS_0372

28. dUTP:cytidine 5'-phosphotransferase (rxn01706_c), EC 2.7.1.48
   dUTP + Cytidine <=> CMP + H+ + dUDP  (cytosol)
   Genes: ljo:LJ_0763

29. Thioredoxin Reductase (Nadph) (rxn32758_c), EC 1.6.4.5, 1.8.1.9
   NADPH + H+ + trdox <=> NADP + trdrd  (cytosol)
   Genes: elb:VO54_00427 or ljh:LJP_1301c or fin:KQS_00810 or rha:RHA1_ro08878

30. dGTP:cytidine 5'-phosphotransferase (rxn01510_c), EC 2.7.1.48
   dGTP + Cytidine <=> CMP + H+ + dGDP  (cytosol)
   Genes: ljo:LJ_0763

31. Cytidylate Kinase (rxn27766_c), EC 2.7.4.14, 2.7.4.25
   CMP + ATP + H+ <=> ADP + CDP  (cytosol)
   Genes: ljf:FI9785_1120

32. Dutp Pyrophosphatase (rxn32257_c), EC 3.6.1.19, 3.6.1.23
   dUTP + H2O => dUMP + PPi + 2 H+  (cytosol)
   Genes: ljf:FI9785_499 or lru:HMPREF0538_20289 or ljo:LJ_0397

33. ATP:deoxyuridine 5'-phosphotransferase (rxn01518_c), EC 2.7.1.21
   ATP + Deoxyuridine <=> ADP + H+ + dUMP  (cytosol)
   Genes: ljf:FI9785_1279

34. 5'-Nucleotidase (Dump) (rxn29956_c), EC 3.1.3.5
   H2O + dUMP => Phosphate + Deoxyuridine  (cytosol)
   Genes: nmk:CHR53_23625 or pow:IJ21_38440 or bih:BIP78_1623

35. Deoxycytidine aminohydrolase (rxn01800_c), EC 3.5.4.14, 3.5.4.5
   Deoxycytidine + H2O + H+ <=> NH3 + Deoxyuridine  (cytosol)
   Genes: sagp:V193_04415 or mcu:HMPREF0573_11778

36. Dcmp Aminohydrolase (rxn31917_c), EC 3.5.4.12
   H2O + H+ + dCMP <=> NH3 + dUMP  (cytosol)
   Genes: ljo:LJ_0199

37. 5,10-Methylenetetrahydrofolate:dUMP C-methyltransferase (rxn32556_c), EC 2.1.1.45
   5-10-Methylenetetrahydrofolate + dUMP => dTMP + Dihydrofolate  (cytosol)
   Genes: lga:LGAS_0830

38. ATP:thymidine 5'-phosphotransferase (rxn01143_c), EC 2.7.1.21
   Thymidine + ATP <=> dTMP + ADP + H+  (cytosol)
   Genes: ljf:FI9785_1279

39. 5'-nucleotidase (dTMP) (rxn29955_c), EC 3.1.3.35, 3.1.3.5
   H2O + dTMP => Phosphate + Thymidine  (cytosol)
   Genes: nmk:CHR53_23625 or pow:IJ21_38440 or bih:BIP78_1623

40. 5'-Nucleotidase (Dcmp) (rxn29952_c), EC 3.1.3.-, 3.1.3.5
   H2O + dCMP => Phosphate + Deoxycytidine  (cytosol)
   Genes: nmk:CHR53_23625 or pow:IJ21_38440 or bih:BIP78_1623

41. 2',3'-Cyclic UMP 3'-nucleotidohydrolase (rxn19341_c), EC 3.1.4.16
   2',3'-Cyclic UMP + H2O <=> 3'-UMP + H+  (cytosol)
   Genes: nmk:CHR53_23625

42. 3'-nucleotidase (3'-UMP) (rxn17767_c), EC 3.1.3.6
   H2O + 3'-UMP => Phosphate + Uridine  (cytosol)
   Genes: nmk:CHR53_23625

43. Cytidine-5'-Monophosphate Phosphohydrolase (rxn32982_c), EC 3.1.3.5, 3.1.3.91
   H2O + CMP => Phosphate + Cytidine  (cytosol)
   Genes: nmk:CHR53_23625 or bih:BIP78_1623

44. UTP:cytidine 5'-phosphotransferase (rxn00368_c), EC 2.7.1.48
   UTP + Cytidine <=> UDP + CMP + H+  (cytosol)
   Genes: ljo:LJ_0763

45. ATP:cytidine 5'-phosphotransferase (rxn00365_c), EC 2.7.1.-, 2.7.1.213, 2.7.1.48
   ATP + Cytidine <=> ADP + CMP + H+  (cytosol)
   Genes: ljo:LJ_0763

46. GTP:cytidine 5'-phosphotransferase (rxn00369_c), EC 2.7.1.-, 2.7.1.48
   GTP + Cytidine <=> GDP + CMP + H+  (cytosol)
   Genes: ljo:LJ_0763

47. 2',3'-Cyclic CMP 3'-nucleotidohydrolase (rxn19340_c), EC 3.1.4.16
   2',3'-Cyclic CMP + H2O <=> 3'-CMP + H+  (cytosol)
   Genes: nmk:CHR53_23625

48. 3'-nucleotidase (3'-cMP) (rxn17766_c), EC 3.1.3.6
   H2O + 3'-CMP => Phosphate + Cytidine  (cytosol)
   Genes: nmk:CHR53_23625

49. ODCase (rxn38244_c), EC 4.1.1.23
   Orotidylic acid + H+ => CO2 + UMP  (cytosol)
   Genes: lcr:LCRIS_01375

50. 5-Methylcytosine aminohydrolase (rxn01025_c), EC 3.5.4.1
   5-Methylcytosine + H2O + H+ <=> Thymine + NH3  (cytosol)
   Genes: auh:AWM75_00675

51. Cytosine aminohydrolase (rxn00717_c), EC 3.5.4.1
   Cytosine + H2O + H+ => NH3 + Uracil  (cytosol)
   Genes: auh:AWM75_00675

52. CTP synthase (rxn33242_c), EC 6.3.4.2
   H2O + ATP + L-Glutamine + UTP => ADP + Phosphate + L-Glutamate + CTP + 2 H+  (cytosol)
   Genes: lcr:LCRIS_00232

53. Utp:Ammonia Ligase (Adp-Forming) (rxn32058_c), EC 6.3.4.2
   ATP + NH3 + UTP => ADP + Phosphate + CTP + 2 H+  (cytosol)
   Genes: lcr:LCRIS_00232